De Novo Triacylglycerol Biosynthesis TG(a-21:0/i-12:0/i-17:0) (SMP0110593, PW111636)

Organism: Bos taurus
Category: Metabolic

Summary
A triglyceride (TG, triacylglycerol, TAG, or triacylglyceride) is an ester derived from glycerol and three fatty acids. Triglycerides are the main constituents of body fat in humans and other animals, as well as vegetable fat. They are also present in the blood to enable the bidirectional transference of adipose fat and blood glucose from the liver, and are a major component of human skin oils (Wikipedia). De novo biosynthesis of triglycerides is also known as the phosphatidic acid pathway, and it is mainly associated with the liver and adipose tissue. All membrane-localized enzymes are coloured dark green in the image. First, dihydroxyacetone phosphate (or glycerone phosphate) from glycolysis is used by the cytosolic enzyme glycerol-3-phosphate dehydrogenase [NAD(+)] to synthesize sn-glycerol 3-phosphate. Second, the mitochondrial outer membrane enzyme glycerol-3-phosphate acyltransferase esterifies an acyl-group to the sn-1 position of sn-glycerol 3-phosphate to form 1-acyl-sn-glycerol 3-phosphate (lysophosphatidic acid or LPA). The next three steps are localized to the endoplasmic reticulum membrane. The enzyme 1-acyl-sn-glycerol-3-phosphate acyltransferase converts LPA into phosphatidic acid (1,2-diacyl-sn-glycerol 3-phosphate) by esterifying an acyl-group to the sn-2 position of the glycerol backbone. Next, magnesium-dependent phosphatidate phosphatase catalyzes the conversion of phosphatidic acid into diacylglycerol. Last, the enzyme diacylglycerol O-acyltransferase synthesizes triacylglycerol from diacylglycerol and a fatty acyl-CoA.

Proteins
Glycerol-3-phosphate dehydrogenase [NAD(+)], cytoplasmic (GPD1, Q5EA88); Dihydroxyacetone phosphate acyltransferase (GNPAT, A4IF87); Lipin 1 (LPIN1, E1BPE8); Diacylglycerol O-acyltransferase 1 (DGAT1, Q8MK44); 1-acyl-sn-glycerol-3-phosphate acyltransferase alpha (AGPAT1, Q95JH2)

Metabolites
Anteisoheneicosanoyl-CoA; Coenzyme A; DG(a-21:0/i-12:0/0:0); Dihydroxyacetone phosphate; Glycerol 3-phosphate; Hydrogen Ion; Isododecanoyl-CoA; Isoheptadecanoyl-CoA; LPA(a-21:0/0:0); NAD; NADH; PA(a-21:0/i-12:0); Phosphate; TG(a-21:0/i-12:0/i-17:0); Water

Reactions
1. NADH + Dihydroxyacetone phosphate + Hydrogen Ion => NAD + Glycerol 3-phosphate; catalysed by Glycerol-3-phosphate dehydrogenase [NAD(+)], cytoplasmic (GPD1)
2. Anteisoheneicosanoyl-CoA + Glycerol 3-phosphate => Coenzyme A + LPA(a-21:0/0:0); catalysed by Dihydroxyacetone phosphate acyltransferase (GNPAT)
3. Transport: LPA(a-21:0/0:0) [Mitochondrial Outer Membrane] => LPA(a-21:0/0:0) [Endoplasmic Reticulum Membrane]
4. Isododecanoyl-CoA + LPA(a-21:0/0:0) => Coenzyme A + PA(a-21:0/i-12:0); catalysed by 1-acyl-sn-glycerol-3-phosphate acyltransferase alpha (AGPAT1)
5. Water + PA(a-21:0/i-12:0) => DG(a-21:0/i-12:0/0:0) + Phosphate; catalysed by Lipin 1 (LPIN1)
6. DG(a-21:0/i-12:0/0:0) + Isoheptadecanoyl-CoA => Coenzyme A + TG(a-21:0/i-12:0/i-17:0); catalysed by Diacylglycerol O-acyltransferase 1 (DGAT1)

Linked pathways
Glycolysis via Dihydroxyacetone phosphate